isopropanol biosynthesis (engineered) in an organism or community that the file does not name
Subsystem of GCA_003269275.1 (dienerlab/2026_strain_course), a genome-scale metabolic model of an organism or community that the file does not name. It holds 21 reactions and 1 gene.

1. Succinyl-CoA:acetyl-CoA C-acyltransferase (rxn00598_c0), EC 2.3.1.16, 2.3.1.9
   CoA + 3-Oxoadipyl-CoA → Acetyl-CoA + Succinyl-CoA  (cytosol)
   Genes: QLTS01000001_1_399

2. Acetyl-CoA:acetyl-CoA C-acetyltransferase (rxn00178_c0), EC 2.3.1.16, 2.3.1.9
   2 Acetyl-CoA ⇌ CoA + Acetoacetyl-CoA  (cytosol)
   Genes: QLTS01000001_1_399

3. acetyl-CoA:propanoyl-CoA 2-C-acetyltransferase (rxn00676_c0), EC 2.3.1.16, 2.3.1.9
   Acetyl-CoA + Propionyl-CoA ⇌ CoA + 2-Methylacetoacetyl-CoA  (cytosol)
   Genes: QLTS01000001_1_399

4. butanoyl-CoA:acetyl-CoA C-butanoyltransferase (rxn00874_c0), EC 2.3.1.16, 2.3.1.9
   Acetyl-CoA + Butyryl-CoA ⇌ CoA + 3-Oxohexanoyl-CoA  (cytosol)
   Genes: QLTS01000001_1_399

5. Octanoyl-CoA:acetyl-CoA C-acyltransferase (rxn02680_c0), EC 2.3.1.16, 2.3.1.9
   Acetyl-CoA + Octanoyl-CoA ⇌ CoA + 3-Oxodecanoyl-CoA  (cytosol)
   Genes: QLTS01000001_1_399

6. myristoyl-CoA:acetylCoA C-myristoyltransferase (rxn02804_c0), EC 2.3.1.16, 2.3.1.9
   Acetyl-CoA + Myristoyl-CoA ⇌ CoA + 3-Oxopalmitoyl-CoA  (cytosol)
   Genes: QLTS01000001_1_399

7. Decanoyl-CoA:acetyl-CoA C-acyltransferase (rxn03243_c0), EC 2.3.1.16, 2.3.1.9
   Acetyl-CoA + Decanoyl-CoA ⇌ CoA + 3-Oxododecanoyl-CoA  (cytosol)
   Genes: QLTS01000001_1_399

8. Hexanoyl-CoA:acetyl-CoA C-acyltransferase (rxn03248_c0), EC 2.3.1.16, 2.3.1.9
   Acetyl-CoA + Hexanoyl-CoA ⇌ CoA + 3-Oxooctanoyl-CoA  (cytosol)
   Genes: QLTS01000001_1_399

9. rxn03796 (rxn03796_c0), EC 2.3.1.16, 2.3.1.9
   CoA + Benzoyl acetyl-CoA ⇌ H+ + Acetyl-CoA + Benzoyl-CoA  (cytosol)
   Genes: QLTS01000001_1_399

10. Acyl-CoA:acetyl-CoA C-acyltransferase (rxn05831_c0), EC 2.3.1.16, 2.3.1.9
   Acetyl-CoA + Acyl-CoA ⇌ CoA + 3-Oxoacyl-CoA  (cytosol)
   Genes: QLTS01000001_1_399

11. pyruvate ferredoxin oxidoreductase (rxn05938_c0), EC 1.2.7.1
   H+ + CO2 + Acetyl-CoA + 2 Reducedferredoxin ⇌ Pyruvate + CoA + 2 Oxidizedferredoxin  (cytosol)

12. Lauroyl-CoA:acetyl-CoA C-acyltransferase (rxn06510_c0), EC 2.3.1.16, 2.3.1.9
   Acetyl-CoA + Lauroyl-CoA ⇌ CoA + 3-Oxotetradecanoyl-CoA  (cytosol)
   Genes: QLTS01000001_1_399

13. rxn07681 (rxn07681_c0), EC 2.3.1.16, 2.3.1.9
   Acetyl-CoA + OPC6-CoA ⇌ CoA + 3-Oxo-OPC8-CoA  (cytosol)
   Genes: QLTS01000001_1_399

14. rxn07685 (rxn07685_c0), EC 2.3.1.16, 2.3.1.9
   Acetyl-CoA + OPC4-CoA ⇌ CoA + 3-Oxo-OPC6-CoA  (cytosol)
   Genes: QLTS01000001_1_399

15. rxn07689 (rxn07689_c0), EC 2.3.1.16, 2.3.1.9
   Acetyl-CoA + (+)-7-Isojasmonic acid CoA ⇌ CoA + 3-Oxo-OPC4-CoA  (cytosol)
   Genes: QLTS01000001_1_399

16. rxn07727 (rxn07727_c0), EC 2.3.1.16, 2.3.1.9
   Acetyl-CoA + (4Z,7Z,10Z,13Z,16Z,19Z)-Docosahexaenoyl-CoA ⇌ CoA + (6Z,9Z,12Z,15Z,18Z,21Z)-3-Oxotetracosahexa-6,9,12,15,18,21-enoyl-CoA  (cytosol)
   Genes: QLTS01000001_1_399

17. rxn07743 (rxn07743_c0), EC 2.3.1.16, 2.3.1.9
   Acetyl-CoA + (4Z,7Z,10Z,13Z,16Z)-Docosapentaenoyl-CoA ⇌ CoA + (6Z,9Z,12Z,15Z,18Z)-3-Oxotetracosapenta-6,9,12,15,18-enoyl-CoA  (cytosol)
   Genes: QLTS01000001_1_399

18. 7-methyl-3-oxo-6-octenoyl-CoA:acetyl-CoA C-acyltransferase (rxn07880_c0), EC 2.3.1.16, 2.3.1.9
   CoA + 7-Methyl-3-oxo-6-octenoyl-CoA ⇌ Acetyl-CoA + 5-Methylhex-4-enoyl-CoA  (cytosol)
   Genes: QLTS01000001_1_399

19. 3-methylcrotonyl-CoA:acetyl-CoA C-acyltransferase (rxn07884_c0), EC 2.3.1.16, 2.3.1.9
   CoA + 5-Methyl-3-oxo-4-hexenoyl-CoA ⇌ H+ + Acetyl-CoA + Dimethylacryloyl-CoA  (cytosol)
   Genes: QLTS01000001_1_399

20. acetyl-CoA C-acyltransferase, putative / 3-ketoacyl-CoA thiolase, putative (rxn03288_c0), EC 2.3.1.16, 2.3.1.9
   CoA + 3alpha,7alpha-Dihydroxy-5beta-24-oxocholestanoyl-CoA → Propionyl-CoA + Chenodeoxyglycocholoyl-CoA  (cytosol)
   Genes: QLTS01000001_1_399

21. 3-ketoacyl-CoA thiolase (rxn08767_c0), EC 2.3.1.16, 2.3.1.9
   CoA + 3-Oxostearoyl-CoA → H+ + Acetyl-CoA + Palmitoyl-CoA  (cytosol)
   Genes: QLTS01000001_1_399